AGORA2 Blautia nov ERR2221270: Pyrimidine catabolism
Organism: Blautia nov ERR2221270
13 reactions and 9 genes.

- dCMP + Water + proton ⇌ dUMP + Ammonium in the cytosol. DCMP Deaminase (EC 3.5.4.12), encoded by ERR2221270.contigs.RAST.CDS.1011.
- dUMP + Water → Deoxyuridine + hydrogenphosphate in the cytosol. 5-Nucleotidase (dUMP) (EC 3.1.3.5, 3.1.3.89), encoded by ERR2221270.contigs.RAST.CDS.2569 or ERR2221270.contigs.RAST.CDS.2818 or ERR2221270.contigs.RAST.CDS.2819.
- 5,6-dihydrouracil + Water → N-carbamoyl-beta-alaninate + proton in the cytosol. Dihydropyrimidinase (5, 6-Dihydrouracil) (EC 3.5.2.2), encoded by ERR2221270.contigs.RAST.CDS.2127.
- 5,6-dihydrothymine + Water → 3-Ureidoisobutyrate + proton in the cytosol. Dihydropyrimidinase (Dihydrothymine) (EC 3.5.2.2), encoded by ERR2221270.contigs.RAST.CDS.2127.
- dUTP + Water → dUMP + proton + Diphosphate in the cytosol. DUTP Diphosphatase (EC 3.6.1.-, 3.6.1.23, 3.6.1.9), encoded by ERR2221270.contigs.RAST.CDS.2042.
- dCMP + Water → Deoxycytidine + hydrogenphosphate in the cytosol. 5-Nucleotidase (dCMP) (EC 3.1.3.5, 3.1.3.89), encoded by ERR2221270.contigs.RAST.CDS.2818 or ERR2221270.contigs.RAST.CDS.2819 or ERR2221270.contigs.RAST.CDS.2569.
- Deoxycytidine + Water + proton → Deoxyuridine + Ammonium in the cytosol. Deoxycytidine Deaminase (EC 3.5.4.5), encoded by ERR2221270.contigs.RAST.CDS.2412.
- CMP + Water → Cytidine + hydrogenphosphate in the cytosol. 5-Nucleotidase (CMP) (EC 3.1.3.5, 3.1.3.91), encoded by ERR2221270.contigs.RAST.CDS.2818 or ERR2221270.contigs.RAST.CDS.2819 or ERR2221270.contigs.RAST.CDS.2569.
- Cytidine + Water + proton → Ammonium + Uridine in the cytosol. Cytidine Deaminase (EC 3.5.4.5), encoded by ERR2221270.contigs.RAST.CDS.2412.
- hydrogenphosphate + Uridine ⇌ alpha-D-Ribose 1-phosphate + uracil in the cytosol. Pyrimidine-Nucleoside Phosphorylase (Uracil) (EC 2.4.2.2, 2.4.2.3), encoded by ERR2221270.contigs.RAST.CDS.2411.
- dTMP + Water → hydrogenphosphate + Thymidine in the cytosol. 5-Nucleotidase (dTMP) (EC 3.1.3.35, 3.1.3.5, 3.1.3.89), encoded by ERR2221270.contigs.RAST.CDS.2818 or ERR2221270.contigs.RAST.CDS.2819 or ERR2221270.contigs.RAST.CDS.2569.
- Water + P1,P4-Bis(5-uridyl) tetraphosphate; UppppU ⇌ 2 proton + UMP + UTP in the cytosol. P1,P4-Bis(5-nucleosyl)-tetraphosphate nucleotidohydrolase (EC 3.6.1.17), encoded by ERR2221270.contigs.RAST.CDS.531.
- Water + UMP → hydrogenphosphate + Uridine in the cytosol. 5-Nucleotidase (UMP) (EC 3.1.3.5), encoded by ERR2221270.contigs.RAST.CDS.2818 or ERR2221270.contigs.RAST.CDS.2819 or ERR2221270.contigs.RAST.CDS.2569.